BH (cumbof/muODE): glycine betaine degradation III
Organism: an organism or community that the file does not name
6 reactions and 5 genes.

1. 2-iminopropanoate deaminase (rxn44493_c0), EC 3.5.99.10
   H2O + 2-iminiopropanoate → Pyruvate + NH3  (cytosol)

2. L-serine ammonia-lyase (rxn00165_c0), EC 4.3.1.19
   L-Serine → Pyruvate + NH3  (cytosol)
   Genes: CP136423_1_136
   KEGG R00220, R00223; MetaNetX MNXR104339

3. L-Serine hydro-lyase (deaminating) (rxn00426_c0), EC 4.3.1.17
   L-Serine ⇌ H2O + Dehydroalanine  (cytosol)
   Genes: CP136423_1_136
   KEGG R00590; MetaNetX MNXR104344

4. 2-Aminoacrylate aminohydrolase (rxn14245_c0), EC 4.3.1.17
   H2O + Dehydroalanine → Pyruvate + NH3  (cytosol)
   Genes: CP136423_1_136
   KEGG R08698; MetaNetX MNXR94778

5. 5,10-Methylenetetrahydrofolate:glycine hydroxymethyltransferase (rxn00692_c0), EC 2.1.2.1
   H2O + Glycine + 5-10-Methylenetetrahydrofolate ⇌ L-Serine + Tetrahydrofolate  (cytosol)
   Genes: CP136423_1_3047 or CP136423_1_74 or CP136423_1_867 or CP136423_1_965
   KEGG R00945; MetaNetX MNXR100142

6. 5,10-methylenetetrahydromethanopterin:glycine hydroxymethyltransferase (rxn15964_c0), EC 2.1.2.1
   L-Serine + H4MPT → H2O + Glycine + 5,10-Methylenetetrahydromethanopterin  (cytosol)
   Genes: CP136423_1_3047 or CP136423_1_74 or CP136423_1_867 or CP136423_1_965 Closed in the default model.